One subsystem of carve_LBmedium_Btheta (inestm28/BioinformaticsDissertation2022), a genome-scale metabolic model of an organism or community that the file does not name: 109 reactions and 16 genes.
The model file names no subsystems; reactions are grouped by the subsystem or pathway that their identifiers have in BiGG, VMH, KEGG or MetaCyc, so a group may be only a fragment of its pathway.

1. 2-acyl-glycerophospho-ethanolamine acyltransferase (n-C14:0)
   2-Acyl-sn-glycero-3-phosphoethanolamine (n-C14:0) + ATP + Tetradecanoate (n-C14:0) -> AMP + Phosphatidylethanolamine (ditetradecanoyl, n-C14:0) + Diphosphate  (cytosol)
   Genes: WP_008764620.1 or WP_011107663.1
   MetaNetX MNXR94758

2. 2-acyl-glycerophospho-ethanolamine acyltransferase (n-C16:0), EC 2.3.1.40
   2-Acyl-sn-glycero-3-phosphoethanolamine (n-C16:0) + ATP + Hexadecanoate (n-C16:0) -> AMP + Phosphatidylethanolamine (dihexadecanoyl, n-C16:0) + Diphosphate  (cytosol)
   Genes: WP_008764620.1 or WP_011107663.1
   MetaNetX MNXR94760

3. 2-acyl-glycerophospho-ethanolamine acyltransferase (n-C18:0), EC 2.3.1.40
   2-Acyl-sn-glycero-3-phosphoethanolamine (n-C18:0) + ATP + Octadecanoate (n-C18:0) -> AMP + Phosphatidylethanolamine (dioctadecanoyl, n-C18:0) + Diphosphate  (cytosol)
   Genes: WP_008764620.1 or WP_011107663.1
   MetaNetX MNXR94762

4. 2-acyl-glycerophospho-ethanolamine acyltransferase (n-C18:1)
   2-Acyl-sn-glycero-3-phosphoethanolamine (n-C18:1) + ATP + Octadecenoate (n-C18:1) -> AMP + Phosphatidylethanolamine (dioctadec-11-enoyl, n-C18:1) + Diphosphate  (cytosol)
   Genes: WP_008764620.1 or WP_011107663.1
   MetaNetX MNXR94763

5. Acyl-(acyl carrier protein):phosphate acyltransferase (C12:0)
   Dodecanoyl-ACP (n-C12:0ACP) + H+ + Phosphate -> Acyl carrier protein + Dodecanoly-phosphate (n-C12:0)  (cytosol)
   Genes: WP_004291965.1
   MetaNetX MNXR95395

6. Acyl-phosphate:glycerol-3-phosphate acyltransferase (C12:0)
   Dodecanoly-phosphate (n-C12:0) + Glycerol 3-phosphate -> 1-dodecanoyl-sn-glycerol 3-phosphate + H+ + Phosphate  (cytosol)
   MetaNetX MNXR95869

7. 1-tetradecanoyl-sn-glycerol 3-phosphate O-acyltransferase (n-C12:0), EC 2.3.1.51
   1-dodecanoyl-sn-glycerol 3-phosphate + Dodecanoyl-ACP (n-C12:0ACP) -> Acyl carrier protein + 1,2-didodecanoyl-sn-glycerol 3-phosphate  (cytosol)
   Genes: WP_008760542.1
   MetaNetX MNXR95558

8. CDP-diacylglycerol synthetase (n-C12:0), EC 2.7.7.41
   CTP + H+ + 1,2-didodecanoyl-sn-glycerol 3-phosphate -> CDP-1,2-didodecanoylglycerol + Diphosphate  (cytosol)
   Genes: WP_008760868.1 or WP_008764240.1 or WP_011109264.1
   MetaNetX MNXR97154

9. Phosphatidylglycerol synthase (n-C12:0), EC 2.7.8.5
   CDP-1,2-didodecanoylglycerol + Glycerol 3-phosphate -> CMP + H+ + Phosphatidylglycerophosphate (didodecanoyl, n-C12:0)  (cytosol)
   MetaNetX MNXR102589

10. Phosphatidylglycerol phosphate phosphatase (n-C14:0), EC 3.1.3.27
   H2O + Phosphatidylglycerophosphate (didodecanoyl, n-C12:0) -> Phosphatidylglycerol (didodecanoyl, n-C12:0) + Phosphate  (cytosol)
   Genes: WP_008762241.1 or WP_011108022.1
   MetaNetX MNXR102560

11. Phosphatidylserine syntase (n-C12:0), EC 2.7.8.8
   CDP-1,2-didodecanoylglycerol + L-Serine -> CMP + H+ + Phosphatidylserine (didodecanoyl, n-C12:0)  (cytosol)
   Genes: WP_008759605.1
   MetaNetX MNXR103266

12. Phosphatidylserine decarboxylase (n-C12:0), EC 4.1.1.65
   H+ + Phosphatidylserine (didodecanoyl, n-C12:0) -> CO2 + Phosphatidylethanolamine (didodecanoyl, n-C12:0)  (cytosol)
   Genes: WP_008759606.1
   MetaNetX MNXR103229

13. Phosphatidate phosphatase (n-C12:0)
   H2O + 1,2-didodecanoyl-sn-glycerol 3-phosphate -> 1,2-Diacyl-sn-glycerol (didodecanoyl, n-C12:0) + Phosphate  (cytosol)
   Genes: WP_011108022.1
   MetaNetX MNXR102347

14. Diacylglycerol kinase (n-C12:0)
   1,2-Diacyl-sn-glycerol (didodecanoyl, n-C12:0) + ATP -> ADP + H+ + 1,2-didodecanoyl-sn-glycerol 3-phosphate  (cytosol)
   MetaNetX MNXR97091

15. Acyl-(acyl carrier protein):phosphate acyltransferase (C14:1)
   H+ + Phosphate + Cis-tetradec-7-enoyl-[acyl-carrier protein] (n-C14:1) -> Acyl carrier protein + Tetradecanoyl-phosphate (n-C14:1)  (cytosol)
   Genes: WP_004291965.1
   MetaNetX MNXR95397

16. Acylphosphatase (C14:1)
   H2O + Tetradecanoyl-phosphate (n-C14:1) -> 2 H+ + Phosphate + Tetradecenoate (n-C14:1)  (cytosol)
   MetaNetX MNXR95878

17. 2-acyl-glycerophospho-ethanolamine acyltransferase (n-C14:1)
   2-Acyl-sn-glycero-3-phosphoethanolamine (n-C14:1) + ATP + Tetradecenoate (n-C14:1) -> AMP + Phosphatidylethanolamine (ditetradec-7-enoyl, n-C14:1) + Diphosphate  (cytosol)
   Genes: WP_008764620.1 or WP_011107663.1
   MetaNetX MNXR94759

18. 2-acyl-glycerophospho-glycerol acyltransferase (n-C14:1)
   2-Acyl-sn-glycero-3-phosphoglycerol (n-C14:1) + ATP + Tetradecenoate (n-C14:1) -> AMP + Phosphatidylglycerol (ditetradec-7-enoyl, n-C14:1) + Diphosphate  (cytosol)
   Genes: WP_008764620.1 or WP_011107663.1
   MetaNetX MNXR94773

19. Acyl-(acyl carrier protein):phosphate acyltransferase (C16:1)
   H+ + Cis-hexadec-9-enoyl-[acyl-carrier protein] (n-C16:1) + Phosphate -> Acyl carrier protein + Hexadecanoyl-phosphate (n-C16:1)  (cytosol)
   Genes: WP_004291965.1
   MetaNetX MNXR95399

20. Acylphosphatase (C16:1)
   H2O + Hexadecanoyl-phosphate (n-C16:1) -> 2 H+ + Hexadecenoate (n-C16:1) + Phosphate  (cytosol)
   MetaNetX MNXR95880

21. 2-acyl-glycerophospho-ethanolamine acyltransferase (n-C16:1)
   2-Acyl-sn-glycero-3-phosphoethanolamine (n-C16:1) + ATP + Hexadecenoate (n-C16:1) -> AMP + Phosphatidylethanolamine (dihexadec-9enoyl, n-C16:1) + Diphosphate  (cytosol)
   Genes: WP_008764620.1 or WP_011107663.1
   MetaNetX MNXR94761

22. 2-acyl-glycerophospho-glycerol acyltransferase (n-C16:1)
   2-Acyl-sn-glycero-3-phosphoglycerol (n-C16:1) + ATP + Hexadecenoate (n-C16:1) -> AMP + Phosphatidylglycerol (dihexadec-9-enoyl, n-C16:1) + Diphosphate  (cytosol)
   Genes: WP_008764620.1 or WP_011107663.1
   MetaNetX MNXR94775

23. Glycerol 3 phosphate dehydrogenase  NAD, EC 1.1.1.8, 1.1.1.94
   Dihydroxyacetone phosphate + H+ + NADH <-> Glycerol 3-phosphate + NAD+  (cytosol)
   Genes: WP_008759775.1
   Rhea 11092, 11093; KEGG R00842; MetaNetX MNXR99876

24. Glycerol-3-phosphate acyltransferase (C12:0), EC 2.3.1.15
   Dodecanoyl-ACP (n-C12:0ACP) + Glycerol 3-phosphate -> 1-dodecanoyl-sn-glycerol 3-phosphate + Acyl carrier protein  (cytosol)
   Genes: WP_004291965.1
   MetaNetX MNXR99854

25. Glycerol-3-phosphate acyltransferase (C14:1), EC 2.3.1.15
   Glycerol 3-phosphate + Cis-tetradec-7-enoyl-[acyl-carrier protein] (n-C14:1) -> 1-tetradec-7-enoyl-sn-glycerol 3-phosphate + Acyl carrier protein  (cytosol)
   Genes: WP_004291965.1
   MetaNetX MNXR99856

26. 1-tetradec-7-enoyl-sn-glycerol 3-phosphate O-acyltransferase (n-C14:1), EC 2.3.1.51
   1-tetradec-7-enoyl-sn-glycerol 3-phosphate + Cis-tetradec-7-enoyl-[acyl-carrier protein] (n-C14:1) -> Acyl carrier protein + 1,2-ditetradec-7-enoyl-sn-glycerol 3-phosphate  (cytosol)
   Genes: WP_008760542.1
   MetaNetX MNXR95560

27. CDP-diacylglycerol synthetase (n-C14:1), EC 2.7.7.41
   CTP + H+ + 1,2-ditetradec-7-enoyl-sn-glycerol 3-phosphate -> CDP-1,2-ditetradec-7-enoylglycerol + Diphosphate  (cytosol)
   Genes: WP_008764240.1 or WP_011109264.1
   MetaNetX MNXR97156

28. Phosphatidylglycerol synthase (n-C14:1)
   CDP-1,2-ditetradec-7-enoylglycerol + Glycerol 3-phosphate -> CMP + H+ + Phosphatidylglycerophosphate (ditetradec-7-enoyl, n-C14:1)  (cytosol)
   MetaNetX MNXR102591

29. Phosphatidylglycerol phosphate phosphatase (n-C14:1)
   H2O + Phosphatidylglycerophosphate (ditetradec-7-enoyl, n-C14:1) -> Phosphatidylglycerol (ditetradec-7-enoyl, n-C14:1) + Phosphate  (cytosol)
   Genes: WP_008762241.1 or WP_011108022.1
   MetaNetX MNXR102562

30. Phosphatidylserine syntase (n-C14:1)
   CDP-1,2-ditetradec-7-enoylglycerol + L-Serine -> CMP + H+ + Phosphatidylserine (ditetradec-7-enoyl, n-C14:1)  (cytosol)
   Genes: WP_008759605.1
   MetaNetX MNXR103268

31. Phosphatidylserine decarboxylase (n-C14:1)
   H+ + Phosphatidylserine (ditetradec-7-enoyl, n-C14:1) -> CO2 + Phosphatidylethanolamine (ditetradec-7-enoyl, n-C14:1)  (cytosol)
   Genes: WP_008759606.1
   MetaNetX MNXR103231

32. Phosphatidate phosphatase (n-C14:1)
   H2O + 1,2-ditetradec-7-enoyl-sn-glycerol 3-phosphate -> 1,2-Diacyl-sn-glycerol (ditetradec-7-enoyl, n-C14:1) + Phosphate  (cytosol)
   Genes: WP_011108022.1
   MetaNetX MNXR102349

33. Diacylglycerol kinase (n-C14:1)
   1,2-Diacyl-sn-glycerol (ditetradec-7-enoyl, n-C14:1) + ATP -> ADP + H+ + 1,2-ditetradec-7-enoyl-sn-glycerol 3-phosphate  (cytosol)
   MetaNetX MNXR97093

34. Glycerol-3-phosphate acyltransferase (C16:1), EC 2.3.1.15
   Glycerol 3-phosphate + Cis-hexadec-9-enoyl-[acyl-carrier protein] (n-C16:1) -> 1-hexadec-9-enoyl-sn-glycerol 3-phosphate + Acyl carrier protein  (cytosol)
   Genes: WP_004291965.1
   MetaNetX MNXR99859

35. 1-hexadec-7-enoyl-sn-glycerol 3-phosphate O-acyltransferase (n-C16:1), EC 2.3.1.51
   1-hexadec-9-enoyl-sn-glycerol 3-phosphate + Cis-hexadec-9-enoyl-[acyl-carrier protein] (n-C16:1) -> Acyl carrier protein + 1,2-dihexadec-9-enoyl-sn-glycerol 3-phosphate  (cytosol)
   Genes: WP_008760542.1
   MetaNetX MNXR95564

36. CDP-diacylglycerol synthetase (n-C16:1), EC 2.7.7.41
   CTP + H+ + 1,2-dihexadec-9-enoyl-sn-glycerol 3-phosphate -> CDP-1,2-dihexadec-9-enoylglycerol + Diphosphate  (cytosol)
   Genes: WP_008760868.1 or WP_008764240.1 or WP_011109264.1
   MetaNetX MNXR97159

37. Phosphatidylglycerol synthase (n-C16:1), EC 2.7.8.5
   CDP-1,2-dihexadec-9-enoylglycerol + Glycerol 3-phosphate -> CMP + H+ + Phosphatidylglycerophosphate (dihexadec-9-enoyl, n-C16:1)  (cytosol)
   MetaNetX MNXR102594

38. Phosphatidylglycerol phosphate phosphatase (n-C16:1), EC 3.1.3.27
   H2O + Phosphatidylglycerophosphate (dihexadec-9-enoyl, n-C16:1) -> Phosphatidylglycerol (dihexadec-9-enoyl, n-C16:1) + Phosphate  (cytosol)
   Genes: WP_008762241.1 or WP_011108022.1
   MetaNetX MNXR102565

39. Phosphatidylserine syntase (n-C16:1), EC 2.7.8.8
   CDP-1,2-dihexadec-9-enoylglycerol + L-Serine -> CMP + H+ + Phosphatidylserine (dihexadec-9-enoyl, n-C16:1)  (cytosol)
   Genes: WP_008759605.1
   MetaNetX MNXR103270

40. Phosphatidylserine decarboxylase (n-C16:1), EC 4.1.1.65
   H+ + Phosphatidylserine (dihexadec-9-enoyl, n-C16:1) -> CO2 + Phosphatidylethanolamine (dihexadec-9enoyl, n-C16:1)  (cytosol)
   Genes: WP_008759606.1
   MetaNetX MNXR103233

41. Phosphatidate phosphatase (n-C16:1)
   H2O + 1,2-dihexadec-9-enoyl-sn-glycerol 3-phosphate -> 1,2-Diacyl-sn-glycerol (dihexadec-9-enoyl, n-C16:1) + Phosphate  (cytosol)
   Genes: WP_011108022.1
   MetaNetX MNXR102353

42. Diacylglycerol kinase (n-C16:1)
   1,2-Diacyl-sn-glycerol (dihexadec-9-enoyl, n-C16:1) + ATP -> ADP + H+ + 1,2-dihexadec-9-enoyl-sn-glycerol 3-phosphate  (cytosol)
   MetaNetX MNXR97097

43. Phosphatidylglycerol synthase (n-C14:0)
   CDP-1,2-ditetradecanoylglycerol + Glycerol 3-phosphate -> CMP + H+ + Phosphatidylglycerophosphate (ditetradecanoyl, n-C14:0)  (cytosol)
   MetaNetX MNXR102590

44. Phosphatidylglycerol phosphate phosphatase (n-C14:0)
   H2O + Phosphatidylglycerophosphate (ditetradecanoyl, n-C14:0) -> Phosphatidylglycerol (ditetradecanoyl, n-C14:0) + Phosphate  (cytosol)
   Genes: WP_008762241.1 or WP_011108022.1
   MetaNetX MNXR102561

45. Phosphatidylglycerol synthase (n-C16:0), EC 2.7.8.5
   CDP-1,2-dihexadecanoylglycerol + Glycerol 3-phosphate -> CMP + H+ + Phosphatidylglycerophosphate (dihexadecanoyl, n-C16:0)  (cytosol)
   MetaNetX MNXR102592

46. Phosphatidylglycerol phosphate phosphatase (n-C16:0), EC 3.1.3.27
   H2O + Phosphatidylglycerophosphate (dihexadecanoyl, n-C16:0) -> Phosphatidylglycerol (dihexadecanoyl, n-C16:0) + Phosphate  (cytosol)
   Genes: WP_008762241.1 or WP_011108022.1
   MetaNetX MNXR102563

47. Phosphatidylglycerol synthase (n-C18:0), EC 2.7.8.5
   CDP-1,2-dioctadecanoylglycerol + Glycerol 3-phosphate -> CMP + H+ + Phosphatidylglycerophosphate (dioctadecanoyl, n-C18:0)  (cytosol)
   MetaNetX MNXR102595

48. Phosphatidylglycerol phosphate phosphatase (n-C18:0), EC 3.1.3.27
   H2O + Phosphatidylglycerophosphate (dioctadecanoyl, n-C18:0) -> Phosphatidylglycerol (dioctadecanoyl, n-C18:0) + Phosphate  (cytosol)
   Genes: WP_008762241.1 or WP_011108022.1
   MetaNetX MNXR102566

49. Phosphatidylglycerol synthase (n-C18:1), EC 2.7.8.5
   CDP-1,2-dioctadec-11-enoylglycerol + Glycerol 3-phosphate -> CMP + H+ + Phosphatidylglycerophosphate (dioctadec-11-enoyl, n-C18:1)  (cytosol)
   MetaNetX MNXR102596

50. Phosphatidylglycerol phosphate phosphatase (n-C18:1), EC 3.1.3.27
   H2O + Phosphatidylglycerophosphate (dioctadec-11-enoyl, n-C18:1) -> Phosphatidylglycerol (dioctadec-11-enoyl, n-C18:1) + Phosphate  (cytosol)
   Genes: WP_008762241.1 or WP_011108022.1
   MetaNetX MNXR102567

51. Lysophospholipase L2 (2-acylglycerophosphoethanolamine, n-C14:1)
   2-Acyl-sn-glycero-3-phosphoethanolamine (n-C14:1) + H2O -> Sn-Glycero-3-phosphoethanolamine + H+ + Tetradecenoate (n-C14:1)  (cytosol)
   MetaNetX MNXR101185

52. Glycerophosphodiester phosphodiesterase (Glycerophosphoethanolamine), EC 3.1.4.2, 3.1.4.46
   Sn-Glycero-3-phosphoethanolamine + H2O -> Ethanolamine + Glycerol 3-phosphate + H+  (cytosol)
   Genes: WP_008766049.1 or WP_008766762.1 or WP_011108679.1
   Rhea 29319, 29320; KEGG R01470; MetaNetX MNXR100411

53. Lysophospholipase L2 (2-acylglycerophosphoethanolamine, n-C16:1)
   2-Acyl-sn-glycero-3-phosphoethanolamine (n-C16:1) + H2O -> Sn-Glycero-3-phosphoethanolamine + H+ + Hexadecenoate (n-C16:1)  (cytosol)
   MetaNetX MNXR101187

54. Lysophospholipase L2 (2-acylglycerophosphoglycerol, n-C12:0)
   2-Acyl-sn-glycero-3-phosphoglycerol (n-C12:0) + H2O -> Dodecanoate (n-C12:0) + Glycerophosphoglycerol + H+  (cytosol)
   MetaNetX MNXR101190

55. 2-acyl-glycerophospho-ethanolamine acyltransferase (n-C12:0)
   2-Acyl-sn-glycero-3-phosphoethanolamine (n-C12:0) + ATP + Dodecanoate (n-C12:0) -> AMP + Phosphatidylethanolamine (didodecanoyl, n-C12:0) + Diphosphate  (cytosol)
   Genes: WP_008764620.1 or WP_011107663.1
   MetaNetX MNXR94757

56. 2-acyl-glycerophospho-glycerol acyltransferase (n-C12:0)
   2-Acyl-sn-glycero-3-phosphoglycerol (n-C12:0) + ATP + Dodecanoate (n-C12:0) -> AMP + Phosphatidylglycerol (didodecanoyl, n-C12:0) + Diphosphate  (cytosol)
   Genes: WP_008764620.1 or WP_011107663.1
   MetaNetX MNXR94771

57. Glycerophosphodiester phosphodiesterase (Glycerophosphoglycerol), EC 3.1.4.46
   Glycerophosphoglycerol + H2O -> Glycerol 3-phosphate + Glycerol + H+  (cytosol)
   Genes: WP_008766049.1 or WP_008766762.1 or WP_011108679.1
   MetaNetX MNXR100413

58. Phosphatidylglycerol phosphate phosphatase (periplasm, n-C14:0), EC 3.1.3.27
   H2O + Phosphatidylglycerophosphate (didodecanoyl, n-C12:0) -> Phosphatidylglycerol (didodecanoyl, n-C12:0) + Phosphate  (periplasm)
   Genes: WP_008762241.1 or WP_011108022.1
   MetaNetX MNXR102560

59. Cardiolipin synthase (periplasmic, n-C12:0)
   2 Phosphatidylglycerol (didodecanoyl, n-C12:0) <-> Cardiolipin (tetradodecanoyl, n-C12:0) + Glycerol  (periplasm)
   MetaNetX MNXR96781

60. Cardiolipin hydrolase (periplasm, n-C12:0)
   Cardiolipin (tetradodecanoyl, n-C12:0) + H2O -> H+ + 1,2-didodecanoyl-sn-glycerol 3-phosphate + Phosphatidylglycerol (didodecanoyl, n-C12:0)  (periplasm)
   MetaNetX MNXR96774

61. Phosphatidate phosphatase (periplasmic, n-C12:0)
   H2O + 1,2-didodecanoyl-sn-glycerol 3-phosphate -> 1,2-Diacyl-sn-glycerol (didodecanoyl, n-C12:0) + Phosphate  (periplasm)
   Genes: WP_011108022.1
   MetaNetX MNXR102347

62. Phospholipase A1 (phosphatidylglycerol, n-C12:0) (periplasm)
   H2O + Phosphatidylglycerol (didodecanoyl, n-C12:0) -> 2-Acyl-sn-glycero-3-phosphoglycerol (n-C12:0) + Dodecanoate (n-C12:0) + H+  (periplasm)
   MetaNetX MNXR102981

63. Cardiolipin synthase (periplasmic, n-C14:0)
   2 Phosphatidylglycerol (ditetradecanoyl, n-C14:0) <-> Cardiolipin (tetratetradecanoyl, n-C14:0) + Glycerol  (periplasm)
   MetaNetX MNXR96782

64. Cardiolipin hydrolase (periplasm, n-C14:0)
   Cardiolipin (tetratetradecanoyl, n-C14:0) + H2O -> H+ + 1,2-ditetradecanoyl-sn-glycerol 3-phosphate + Phosphatidylglycerol (ditetradecanoyl, n-C14:0)  (periplasm)
   MetaNetX MNXR96775

65. Phosphatidate phosphatase (periplasmic, n-C14:0)
   H2O + 1,2-ditetradecanoyl-sn-glycerol 3-phosphate -> 1,2-Diacyl-sn-glycerol (ditetradecanoyl, n-C14:0) + Phosphate  (periplasm)
   Genes: WP_011108022.1
   MetaNetX MNXR102348

66. Cardiolipin synthase (periplasmic, n-C14:1)
   2 Phosphatidylglycerol (ditetradec-7-enoyl, n-C14:1) <-> Cardiolipin (tetratetradec-7-enoyl, n-C14:1) + Glycerol  (periplasm)
   MetaNetX MNXR96783

67. Cardiolipin hydrolase (periplasm, n-C14:1)
   Cardiolipin (tetratetradec-7-enoyl, n-C14:1) + H2O -> H+ + 1,2-ditetradec-7-enoyl-sn-glycerol 3-phosphate + Phosphatidylglycerol (ditetradec-7-enoyl, n-C14:1)  (periplasm)
   MetaNetX MNXR96776

68. Phosphatidate phosphatase (periplasmic, n-C14:1)
   H2O + 1,2-ditetradec-7-enoyl-sn-glycerol 3-phosphate -> 1,2-Diacyl-sn-glycerol (ditetradec-7-enoyl, n-C14:1) + Phosphate  (periplasm)
   Genes: WP_011108022.1
   MetaNetX MNXR102349

69. Phospholipase A1 (phosphatidylglycerol, n-C14:1) (periplasm)
   H2O + Phosphatidylglycerol (ditetradec-7-enoyl, n-C14:1) -> 2-Acyl-sn-glycero-3-phosphoglycerol (n-C14:1) + H+ + Tetradecenoate (n-C14:1)  (periplasm)
   MetaNetX MNXR102983

70. Cardiolipin synthase (periplasmic, n-C16:0)
   2 Phosphatidylglycerol (dihexadecanoyl, n-C16:0) <-> Cardiolipin (tetrahexadecanoyl, n-C16:0) + Glycerol  (periplasm)
   MetaNetX MNXR96784

71. Cardiolipin hydrolase (periplasm, n-C16:0)
   Cardiolipin (tetrahexadecanoyl, n-C16:0) + H2O -> H+ + 1,2-dihexadecanoyl-sn-glycerol 3-phosphate + Phosphatidylglycerol (dihexadecanoyl, n-C16:0)  (periplasm)
   MetaNetX MNXR96777

72. Phosphatidate phosphatase (periplasmic, n-C16:0), EC 3.1.3.4
   H2O + 1,2-dihexadecanoyl-sn-glycerol 3-phosphate -> 1,2-Diacyl-sn-glycerol (dihexadecanoyl, n-C16:0) + Phosphate  (periplasm)
   Genes: WP_011108022.1
   MetaNetX MNXR102350

73. Cardiolipin synthase (periplasmic, n-C16:1)
   2 Phosphatidylglycerol (dihexadec-9-enoyl, n-C16:1) <-> Cardiolipin (tetrahexadec-9-enoyl, n-C16:1) + Glycerol  (periplasm)
   MetaNetX MNXR96786

74. Cardiolipin hydrolase (periplasm, n-C16:1)
   Cardiolipin (tetrahexadec-9-enoyl, n-C16:1) + H2O -> H+ + 1,2-dihexadec-9-enoyl-sn-glycerol 3-phosphate + Phosphatidylglycerol (dihexadec-9-enoyl, n-C16:1)  (periplasm)
   MetaNetX MNXR96778

75. Phosphatidate phosphatase (periplasmic, n-C16:1)
   H2O + 1,2-dihexadec-9-enoyl-sn-glycerol 3-phosphate -> 1,2-Diacyl-sn-glycerol (dihexadec-9-enoyl, n-C16:1) + Phosphate  (periplasm)
   Genes: WP_011108022.1
   MetaNetX MNXR102353

76. Phospholipase A1 (phosphatidylglycerol, n-C16:1) (periplasm)
   H2O + Phosphatidylglycerol (dihexadec-9-enoyl, n-C16:1) -> 2-Acyl-sn-glycero-3-phosphoglycerol (n-C16:1) + H+ + Hexadecenoate (n-C16:1)  (periplasm)
   MetaNetX MNXR102985

77. Cardiolipin synthase (periplasmic, n-C18:0)
   2 Phosphatidylglycerol (dioctadecanoyl, n-C18:0) <-> Cardiolipin (tetraoctadecanoyl, n-C18:0) + Glycerol  (periplasm)
   MetaNetX MNXR96787

78. Cardiolipin hydrolase (periplasm, n-C18:0)
   Cardiolipin (tetraoctadecanoyl, n-C18:0) + H2O -> H+ + 1,2-dioctadecanoyl-sn-glycerol 3-phosphate + Phosphatidylglycerol (dioctadecanoyl, n-C18:0)  (periplasm)
   MetaNetX MNXR96779

79. Phosphatidate phosphatase (periplasmic, n-C18:0)
   H2O + 1,2-dioctadecanoyl-sn-glycerol 3-phosphate -> 1,2-Diacyl-sn-glycerol (dioctadecanoyl, n-C18:0) + Phosphate  (periplasm)
   Genes: WP_011108022.1
   MetaNetX MNXR102354

80. Cardiolipin synthase (periplasmic, n-C18:1)
   2 Phosphatidylglycerol (dioctadec-11-enoyl, n-C18:1) <-> Cardiolipin (tetraoctadec-11-enoyl, n-C18:1) + Glycerol  (periplasm)
   MetaNetX MNXR96788

81. Cardiolipin hydrolase (periplasm, n-C18:1)
   Cardiolipin (tetraoctadec-11-enoyl, n-C18:1) + H2O -> H+ + 1,2-dioctadec-11-enoyl-sn-glycerol 3-phosphate + Phosphatidylglycerol (dioctadec-11-enoyl, n-C18:1)  (periplasm)
   MetaNetX MNXR96780

82. Phosphatidate phosphatase (periplasmic, n-C18:1)
   H2O + 1,2-dioctadec-11-enoyl-sn-glycerol 3-phosphate -> 1,2-Diacyl-sn-glycerol (dioctadec-11-enoyl, n-C18:1) + Phosphate  (periplasm)
   Genes: WP_011108022.1
   MetaNetX MNXR102356

83. Phosphatidylglycerol phosphate phosphatase (periplasm, n-C14:0)
   H2O + Phosphatidylglycerophosphate (ditetradecanoyl, n-C14:0) -> Phosphatidylglycerol (ditetradecanoyl, n-C14:0) + Phosphate  (periplasm)
   Genes: WP_008762241.1 or WP_011108022.1
   MetaNetX MNXR102561

84. Phosphatidylglycerol phosphate phosphatase (periplasm, n-C14:1)
   H2O + Phosphatidylglycerophosphate (ditetradec-7-enoyl, n-C14:1) -> Phosphatidylglycerol (ditetradec-7-enoyl, n-C14:1) + Phosphate  (periplasm)
   Genes: WP_008762241.1 or WP_011108022.1
   MetaNetX MNXR102562

85. Phosphatidylglycerol phosphate phosphatase (periplasm, n-C16:0), EC 3.1.3.27
   H2O + Phosphatidylglycerophosphate (dihexadecanoyl, n-C16:0) -> Phosphatidylglycerol (dihexadecanoyl, n-C16:0) + Phosphate  (periplasm)
   Genes: WP_008762241.1 or WP_011108022.1
   MetaNetX MNXR102563

86. Phosphatidylglycerol phosphate phosphatase (periplasm, n-C16:1), EC 3.1.3.27
   H2O + Phosphatidylglycerophosphate (dihexadec-9-enoyl, n-C16:1) -> Phosphatidylglycerol (dihexadec-9-enoyl, n-C16:1) + Phosphate  (periplasm)
   Genes: WP_008762241.1 or WP_011108022.1
   MetaNetX MNXR102565

87. Phosphatidylglycerol phosphate phosphatase (periplasm, n-C18:0), EC 3.1.3.27
   H2O + Phosphatidylglycerophosphate (dioctadecanoyl, n-C18:0) -> Phosphatidylglycerol (dioctadecanoyl, n-C18:0) + Phosphate  (periplasm)
   Genes: WP_008762241.1 or WP_011108022.1
   MetaNetX MNXR102566

88. Phosphatidylglycerol phosphate phosphatase (periplasm, n-C18:1), EC 3.1.3.27
   H2O + Phosphatidylglycerophosphate (dioctadec-11-enoyl, n-C18:1) -> Phosphatidylglycerol (dioctadec-11-enoyl, n-C18:1) + Phosphate  (periplasm)
   Genes: WP_008762241.1 or WP_011108022.1
   MetaNetX MNXR102567

89. Phospholipase A1 (phosphatidylethanolamine, n-C12:0) (periplasm)
   H2O + Phosphatidylethanolamine (didodecanoyl, n-C12:0) -> 2-Acyl-sn-glycero-3-phosphoethanolamine (n-C12:0) + Dodecanoate (n-C12:0) + H+  (periplasm)
   MetaNetX MNXR102974

90. Phospholipase A1 (phosphatidylethanolamine, n-C14:0) (periplasm)
   H2O + Phosphatidylethanolamine (ditetradecanoyl, n-C14:0) -> 2-Acyl-sn-glycero-3-phosphoethanolamine (n-C14:0) + H+ + Tetradecanoate (n-C14:0)  (periplasm)
   MetaNetX MNXR102975

91. Phospholipase A1 (phosphatidylethanolamine, n-C14:1) (periplasm)
   H2O + Phosphatidylethanolamine (ditetradec-7-enoyl, n-C14:1) -> 2-Acyl-sn-glycero-3-phosphoethanolamine (n-C14:1) + H+ + Tetradecenoate (n-C14:1)  (periplasm)
   MetaNetX MNXR102976

92. Phospholipase A1 (phosphatidylethanolamine, n-C16:0) (periplasm), EC 3.1.1.32
   H2O + Phosphatidylethanolamine (dihexadecanoyl, n-C16:0) -> 2-Acyl-sn-glycero-3-phosphoethanolamine (n-C16:0) + H+ + Hexadecanoate (n-C16:0)  (periplasm)
   MetaNetX MNXR102977

93. Phospholipase A1 (phosphatidylethanolamine, n-C16:1) (periplasm)
   H2O + Phosphatidylethanolamine (dihexadec-9enoyl, n-C16:1) -> 2-Acyl-sn-glycero-3-phosphoethanolamine (n-C16:1) + H+ + Hexadecenoate (n-C16:1)  (periplasm)
   MetaNetX MNXR102978

94. Phospholipase A1 (phosphatidylethanolamine, n-C18:0) (periplasm), EC 3.1.1.32
   H2O + Phosphatidylethanolamine (dioctadecanoyl, n-C18:0) -> 2-Acyl-sn-glycero-3-phosphoethanolamine (n-C18:0) + H+ + Octadecanoate (n-C18:0)  (periplasm)
   MetaNetX MNXR102979

95. Phospholipase A1 (phosphatidylethanolamine, n-C18:1) (periplasm)
   H2O + Phosphatidylethanolamine (dioctadec-11-enoyl, n-C18:1) -> 2-Acyl-sn-glycero-3-phosphoethanolamine (n-C18:1) + H+ + Octadecenoate (n-C18:1)  (periplasm)
   MetaNetX MNXR102980

96. Phospholipase A2 (phosphatidylethanolamine, n-C12:0) (periplasm)
   H2O + Phosphatidylethanolamine (didodecanoyl, n-C12:0) -> 1-Acyl-sn-glycero-3-phosphoethanolamine (n-C12:0) + Dodecanoate (n-C12:0) + H+  (periplasm)
   MetaNetX MNXR102996

97. Lysophospholipase L1 (2-acylglycerophosphoethanolamine, n-C12:0) (periplasm)
   1-Acyl-sn-glycero-3-phosphoethanolamine (n-C12:0) + H2O -> Dodecanoate (n-C12:0) + Sn-Glycero-3-phosphoethanolamine + H+  (periplasm)
   MetaNetX MNXR101148

98. Diacylglycerol kinase (n-C14:0)
   1,2-Diacyl-sn-glycerol (ditetradecanoyl, n-C14:0) + ATP -> ADP + H+ + 1,2-ditetradecanoyl-sn-glycerol 3-phosphate  (cytosol)
   MetaNetX MNXR97092

99. CDP-diacylglycerol synthetase (n-C14:0), EC 2.7.7.41
   CTP + H+ + 1,2-ditetradecanoyl-sn-glycerol 3-phosphate -> CDP-1,2-ditetradecanoylglycerol + Diphosphate  (cytosol)
   Genes: WP_008760868.1 or WP_008764240.1 or WP_011109264.1
   MetaNetX MNXR97155

100. Phosphatidate phosphatase (n-C14:0)
   H2O + 1,2-ditetradecanoyl-sn-glycerol 3-phosphate -> 1,2-Diacyl-sn-glycerol (ditetradecanoyl, n-C14:0) + Phosphate  (cytosol)
   Genes: WP_011108022.1
   MetaNetX MNXR102348

101. Diacylglycerol kinase (n-C16:0), EC 2.7.1.107
   1,2-Diacyl-sn-glycerol (dihexadecanoyl, n-C16:0) + ATP -> ADP + H+ + 1,2-dihexadecanoyl-sn-glycerol 3-phosphate  (cytosol)
   Genes: WP_008761539.1
   MetaNetX MNXR97094

102. CDP-diacylglycerol synthetase (n-C16:0), EC 2.7.7.41
   CTP + H+ + 1,2-dihexadecanoyl-sn-glycerol 3-phosphate -> CDP-1,2-dihexadecanoylglycerol + Diphosphate  (cytosol)
   Genes: WP_008760868.1 or WP_008764240.1 or WP_011109264.1
   MetaNetX MNXR97157

103. Phosphatidate phosphatase (n-C16:0), EC 3.1.3.4
   H2O + 1,2-dihexadecanoyl-sn-glycerol 3-phosphate -> 1,2-Diacyl-sn-glycerol (dihexadecanoyl, n-C16:0) + Phosphate  (cytosol)
   Genes: WP_011108022.1
   MetaNetX MNXR102350

104. Diacylglycerol kinase (n-C18:0)
   1,2-Diacyl-sn-glycerol (dioctadecanoyl, n-C18:0) + ATP -> ADP + H+ + 1,2-dioctadecanoyl-sn-glycerol 3-phosphate  (cytosol)
   MetaNetX MNXR97098

105. CDP-diacylglycerol synthetase (n-C18:0), EC 2.7.7.41
   CTP + H+ + 1,2-dioctadecanoyl-sn-glycerol 3-phosphate -> CDP-1,2-dioctadecanoylglycerol + Diphosphate  (cytosol)
   Genes: WP_008760868.1 or WP_008764240.1 or WP_011109264.1
   MetaNetX MNXR97160

106. Phosphatidate phosphatase (n-C18:0)
   H2O + 1,2-dioctadecanoyl-sn-glycerol 3-phosphate -> 1,2-Diacyl-sn-glycerol (dioctadecanoyl, n-C18:0) + Phosphate  (cytosol)
   Genes: WP_011108022.1
   MetaNetX MNXR102354

107. Diacylglycerol kinase (n-C18:1)
   1,2-Diacyl-sn-glycerol (dioctadec-11-enoyl, n-C18:1) + ATP -> ADP + H+ + 1,2-dioctadec-11-enoyl-sn-glycerol 3-phosphate  (cytosol)
   MetaNetX MNXR97100

108. CDP-diacylglycerol synthetase (n-C18:1), EC 2.7.7.41
   CTP + H+ + 1,2-dioctadec-11-enoyl-sn-glycerol 3-phosphate -> CDP-1,2-dioctadec-11-enoylglycerol + Diphosphate  (cytosol)
   Genes: WP_008760868.1 or WP_008764240.1 or WP_011109264.1
   MetaNetX MNXR97161

109. Phosphatidate phosphatase (n-C18:1)
   H2O + 1,2-dioctadec-11-enoyl-sn-glycerol 3-phosphate -> 1,2-Diacyl-sn-glycerol (dioctadec-11-enoyl, n-C18:1) + Phosphate  (cytosol)
   Genes: WP_011108022.1
   MetaNetX MNXR102356

Subsystem: Glycerophospholipid metabolism